One subsystem of BO (cumbof/muODE), a genome-scale metabolic model of an organism or community that the file does not name: 5 reactions and 3 genes.

1. 6-Phospho-D-gluconate hydro-lyase(2-dehydro-3-deoxy-6-phospho-D-gluconate-forming), EC 4.2.1.12
   6-Phospho-D-gluconate => H2O + 2-Keto-3-deoxy-6-phosphogluconate  (cytosol)
   Genes: CP012938_1_2087
   KEGG R02036; MetaNetX MNXR97898

2. 2-dehydro-3-deoxy-D-gluconate-6-phosphate D-glyceraldehyde-3-phosphate-lyase, EC 4.1.2.55, 4.1.2.14
   2-Keto-3-deoxy-6-phosphogluconate <=> Pyruvate + Glyceraldehyde3-phosphate  (cytosol)
   KEGG R05605; MetaNetX MNXR97897

3. 2-dehydro-3-deoxy-D-galactonate-6-phosphate D-glyceraldehyde-3-phosphate-lyase (pyruvate-forming), EC 4.1.2.55, 4.1.2.14
   2-Dehydro-3-deoxy-D-galactonate 6-phosphate <=> Pyruvate + Glyceraldehyde3-phosphate  (cytosol)
   KEGG R01064; MetaNetX MNXR97220

4. D-4-Hydroxy-2-oxoglutarate glyoxylate-lyase, EC 4.1.1.112
   (2R)-2-hydroxy-4-oxopentanedioate <=> Pyruvate + Glyoxalate  (cytosol)
   Genes: CP012938_1_1740 or CP012938_1_1751

5. 6-Phospho-D-gluconate hydro-lyase(2-dehydro-3-deoxy-6-phospho-D-gluconate-forming), EC 4.2.1.12
   6-Phospho-D-gluconate => H2O + 2-Dehydro-3-deoxy-D-galactonate 6-phosphate  (cytosol)
   Genes: CP012938_1_2087

Genes: CP012938_1_2087, CP012938_1_1740, CP012938_1_1751

Subsystem: Entner-Doudoroff shunt